Arginine and proline metabolism in an organism or community that the file does not name
Subsystem of GCF_964062635.1_Pediococcus_ethanolidurans_CIRM-BIA2669_protein_gapfilled_noO2_appliedMedium (Shinzen31/content), a genome-scale metabolic model of an organism or community that the file does not name. It holds 7 reactions and 6 genes.
The model file names no subsystems; reactions are grouped by the subsystem or pathway that their identifiers have in BiGG, VMH, KEGG or MetaCyc, so a group may be only a fragment of its pathway.

1. L-Proline:NAD+ 5-oxidoreductase (rxn00929_c0), EC 1.5.1.2
   NAD + L-Proline ⇌ NADH + 2 H+ + 1-Pyrroline-5-carboxylate  (cytosol)
   Genes: WP_216753543.1

2. L-Proline:NADP+ 5-oxidoreductase (rxn00931_c0), EC 1.5.1.2
   NADP + L-Proline ⇌ NADPH + 2 H+ + 1-Pyrroline-5-carboxylate  (cytosol)
   Genes: WP_216753543.1

3. ATP:L-glutamate 5-phosphotransferase (rxn00179_c0), EC 2.7.2.11
   ATP + L-Glutamate → L-Glutamyl 5-phosphate + ADP  (cytosol)
   Genes: WP_216753673.1

4. L-glutamate-5-semialdehyde:NADP+ 5-oxidoreductase (phosphorylating) (rxn02373_c0), EC 1.2.1.41
   NADPH + H+ + L-Glutamyl 5-phosphate → NADP + Phosphate + L-Glutamate5-semialdehyde  (cytosol)
   Genes: WP_216753672.1

5. L-glutamate 5-semialdehyde dehydratase (spontaneous) (rxn02374_c0)
   L-Glutamate5-semialdehyde → 1-Pyrroline-5-carboxylate + H2O + H+  (cytosol)

6. Acetyl-CoA:L-glutamate N-acetyltransferase (rxn00192_c0), EC 2.3.1.1
   Acetyl-CoA + L-Glutamate → N-Acetyl-L-glutamate + CoA + H+  (cytosol)
   Genes: WP_260365818.1 or WP_216762941.1

7. Creatinine iminohydrolase (rxn02090_c0), EC 3.5.4.1, 3.5.4.21
   Creatinine + H2O + H+ ⇌ N-Methylhydantoin + NH3  (cytosol)
   Genes: WP_260365724.1

Genes: WP_216753543.1, WP_216753673.1, WP_216753672.1, WP_260365818.1, WP_216762941.1, WP_260365724.1